One subsystem of Mada106 (Talon-Jost/SynCom), a genome-scale metabolic model of an organism or community that the file does not name: 36 reactions and 9 genes.

1. 2-phospho-D-glycerate hydro-lyase (phosphoenolpyruvate-forming), EC 4.2.1.11
   2-Phospho-D-glycerate ⇌ H2O + Phosphoenolpyruvate  (cytosol)
   Genes: gnl_DSMZ_unitig_0_quiver_consensus_2516862_2515591

2. ATP:pyruvate 2-O-phosphotransferase, EC 2.7.1.40
   H+ + ADP + Phosphoenolpyruvate → Pyruvate + ATP  (cytosol)
   Genes: gnl_DSMZ_unitig_0_quiver_consensus_1746098_1744692

3. GTP:pyruvate 2-O-phosphotransferase, EC 2.7.1.40
   H+ + Phosphoenolpyruvate + GDP → Pyruvate + GTP  (cytosol)
   Genes: gnl_DSMZ_unitig_0_quiver_consensus_1746098_1744692

4. CTP:pyruvate 2-O-phosphotransferase, EC 2.7.1.40
   H+ + Phosphoenolpyruvate + CDP → Pyruvate + CTP  (cytosol)
   Genes: gnl_DSMZ_unitig_0_quiver_consensus_1746098_1744692

5. CTP:D-fructose-6-phosphate 1-phosphotransferase, EC 2.7.1.11
   CTP + D-fructose-6-phosphate → H+ + CDP + D-fructose-1,6-bisphosphate  (cytosol)

6. D-fructose-1,6-bisphosphate D-glyceraldehyde-3-phosphate-lyase (glycerone-phosphate-forming), EC 4.1.2.13, 4.1.2.7
   D-fructose-1,6-bisphosphate ⇌ Glycerone-phosphate + Glyceraldehyde3-phosphate  (cytosol)
   Genes: gnl_DSMZ_unitig_0_quiver_consensus_197993_198970

7. D-glyceraldehyde-3-phosphate aldose-ketose-isomerase, EC 5.3.1.1
   Glyceraldehyde3-phosphate ⇌ Glycerone-phosphate  (cytosol)
   Genes: gnl_DSMZ_unitig_0_quiver_consensus_1682706_1681930

8. Sedoheptulose 1,7-bisphosphate D-glyceraldehyde-3-phosphate-lyase, EC 4.1.2.13, 4.1.2.7
   Sedoheptulose 1,7-bisphosphate ⇌ Glycerone-phosphate + D-Erythrose4-phosphate  (cytosol)
   Genes: gnl_DSMZ_unitig_0_quiver_consensus_197993_198970

9. D-Fructose 1-phosphate D-glyceraldehyde-3-phosphate-lyase, EC 4.1.2.13, 4.1.2.7
   D-fructose-1-phosphate ⇌ Glycerone-phosphate + D-Glyceraldehyde  (cytosol)
   Genes: gnl_DSMZ_unitig_0_quiver_consensus_197993_198970

10. beta-D-fructose-1,6-bisphosphate D-glyceraldehyde-3-phosphate-lyase (glycerone-phosphate-forming), EC 4.1.2.13, 4.1.2.7
   1,6-di-O-phosphonato-beta-D-fructofuranose ⇌ Glycerone-phosphate + Glyceraldehyde3-phosphate  (cytosol)
   Genes: gnl_DSMZ_unitig_0_quiver_consensus_197993_198970

11. D-Glyceraldehyde-3-phosphate:NAD+ oxidoreductase(phosphorylating), EC 1.2.1.12
   Phosphate + NAD + Glyceraldehyde3-phosphate ⇌ H+ + NADH + 1,3-Bisphospho-D-glycerate  (cytosol)
   Genes: gnl_DSMZ_unitig_0_quiver_consensus_1684968_1684000 or gnl_DSMZ_unitig_0_quiver_consensus_2978623_2977226

12. ATP:3-phospho-D-glycerate 1-phosphotransferase, EC 2.7.2.3
   ATP + 3-Phosphoglycerate ⇌ ADP + 1,3-Bisphospho-D-glycerate  (cytosol)
   Genes: gnl_DSMZ_unitig_0_quiver_consensus_1683898_1682732

13. CTP:Sedoheptulose 7-phosphate 1-phosphotransferase, EC 2.7.1.11
   CTP + Sedoheptulose7-phosphate → H+ + CDP + Sedoheptulose 1,7-bisphosphate  (cytosol)

14. CTP:D-Tagatose 6-phosphate 1-phosphotransferase, EC 2.7.1.11
   CTP + D-Tagatose 6-phosphate → H+ + CDP + D-Tagatose 1,6-biphosphate  (cytosol)

15. CTP:D-fructose-6-phosphate 1-phosphotransferase, EC 2.7.1.11
   CTP + 6-O-phosphonato-beta-D-fructofuranose → H+ + CDP + 1,6-di-O-phosphonato-beta-D-fructofuranose  (cytosol)

16. UTP:pyruvate 2-O-phosphotransferase, EC 2.7.1.40
   H+ + UDP + Phosphoenolpyruvate → Pyruvate + UTP  (cytosol)
   Genes: gnl_DSMZ_unitig_0_quiver_consensus_1746098_1744692

17. UTP:D-fructose-6-phosphate 1-phosphotransferase, EC 2.7.1.11
   UTP + D-fructose-6-phosphate → H+ + UDP + D-fructose-1,6-bisphosphate  (cytosol)

18. UTP:Sedoheptulose 7-phosphate 1-phosphotransferase, EC 2.7.1.11
   UTP + Sedoheptulose7-phosphate → H+ + UDP + Sedoheptulose 1,7-bisphosphate  (cytosol)

19. UTP:D-Tagatose 6-phosphate 1-phosphotransferase, EC 2.7.1.11
   UTP + D-Tagatose 6-phosphate → H+ + UDP + D-Tagatose 1,6-biphosphate  (cytosol)

20. UTP:D-fructose-6-phosphate 1-phosphotransferase, EC 2.7.1.11
   UTP + 6-O-phosphonato-beta-D-fructofuranose → H+ + UDP + 1,6-di-O-phosphonato-beta-D-fructofuranose  (cytosol)

21. ITP:pyruvate 2-O-phosphotransferase, EC 2.7.1.40
   H+ + Phosphoenolpyruvate + IDP → Pyruvate + ITP  (cytosol)
   Genes: gnl_DSMZ_unitig_0_quiver_consensus_1746098_1744692

22. ITP:D-fructose-6-phosphate 1-phosphotransferase, EC 2.7.1.11
   ITP + D-fructose-6-phosphate → H+ + IDP + D-fructose-1,6-bisphosphate  (cytosol)

23. ITP:Sedoheptulose 7-phosphate 1-phosphotransferase, EC 2.7.1.11
   ITP + Sedoheptulose7-phosphate → H+ + IDP + Sedoheptulose 1,7-bisphosphate  (cytosol)

24. ITP:D-Tagatose 6-phosphate 1-phosphotransferase, EC 2.7.1.11
   ITP + D-Tagatose 6-phosphate → H+ + IDP + D-Tagatose 1,6-biphosphate  (cytosol)

25. ITP:D-fructose-6-phosphate 1-phosphotransferase, EC 2.7.1.11
   ITP + 6-O-phosphonato-beta-D-fructofuranose → H+ + IDP + 1,6-di-O-phosphonato-beta-D-fructofuranose  (cytosol)

26. dATP:pyruvate 2-O-phosphotransferase, EC 2.7.1.40
   H+ + Phosphoenolpyruvate + dADP → Pyruvate + dATP  (cytosol)
   Genes: gnl_DSMZ_unitig_0_quiver_consensus_1746098_1744692

27. dGTP:pyruvate 2-O-phosphotransferase, EC 2.7.1.40
   H+ + Phosphoenolpyruvate + dGDP → Pyruvate + dGTP  (cytosol)
   Genes: gnl_DSMZ_unitig_0_quiver_consensus_1746098_1744692

28. NTP:pyruvate O2-phosphotransferase, EC 2.7.1.40
   H+ + Phosphoenolpyruvate + NDP → Pyruvate + NTP  (cytosol)
   Genes: gnl_DSMZ_unitig_0_quiver_consensus_1746098_1744692

29. ATP:D-fructose-6-phosphate 1-phosphotransferase, EC 2.7.1.11
   ATP + D-fructose-6-phosphate → H+ + ADP + D-fructose-1,6-bisphosphate  (cytosol)

30. diphosphate:D-fructose-6-phosphate 1-phosphotransferase, EC 2.7.1.90
   PPi + D-fructose-6-phosphate → Phosphate + H+ + D-fructose-1,6-bisphosphate  (cytosol)
   Genes: gnl_DSMZ_unitig_0_quiver_consensus_2722087_2720900

31. 2-Phospho-D-glycerate 2,3-phosphomutase, EC 5.4.2.11, 3.1.3.13
   2-Phospho-D-glycerate ⇌ 3-Phosphoglycerate  (cytosol)
   Genes: gnl_DSMZ_unitig_0_quiver_consensus_281732_282454

32. ATP:Sedoheptulose 7-phosphate 1-phosphotransferase, EC 2.7.1.11
   ATP + Sedoheptulose7-phosphate → H+ + ADP + Sedoheptulose 1,7-bisphosphate  (cytosol)

33. ATP:D-tagatose-6-phosphate 1-phosphotransferase, EC 2.7.1.11
   ATP + D-Tagatose 6-phosphate → H+ + ADP + D-Tagatose 1,6-biphosphate  (cytosol)

34. 3-Phospho-D-erythronate hydro-lyase, EC 4.2.1.11
   3-Phospho-D-erythronate ⇌ H2O + Phosphoenol-4-deoxy-3-tetrulosonate  (cytosol)
   Genes: gnl_DSMZ_unitig_0_quiver_consensus_2516862_2515591

35. diphosphate:beta-D-fructose-6-phosphate 1-phosphotransferase, EC 2.7.1.90
   PPi + 6-O-phosphonato-beta-D-fructofuranose → Phosphate + H+ + 1,6-di-O-phosphonato-beta-D-fructofuranose  (cytosol)
   Genes: gnl_DSMZ_unitig_0_quiver_consensus_2722087_2720900

36. ATP:D-fructose-6-phosphate 1-phosphotransferase, EC 2.7.1.11
   ATP + 6-O-phosphonato-beta-D-fructofuranose → H+ + ADP + 1,6-di-O-phosphonato-beta-D-fructofuranose  (cytosol)

Subsystem: glycolysis IV (plant cytosol)